AGORA2 Streptococcus pneumoniae GA13494: Propanoate metabolism
Organism: Streptococcus pneumoniae GA13494
3 reactions and 4 genes.

- 2-Oxobutanoate + CoA → Formate + Propanoyl-CoA in the cytosol. 2-Oxobutanoate formate lyase (EC 2.3.1.54), encoded by SPAR31_RS05465 or SPAR31_RS06595. MetaNetX MNXR3938.
- phosphate + Propanoyl-CoA → CoA + Propanoyl phosphate in the cytosol. Phosphate acetyltransferase (EC 2.3.1.8), encoded by SPAR31_RS09540. MetaNetX MNXR4501.
- ADP + Propanoyl phosphate ⇌ ATP + Propionate in the cytosol. Propionate kinase (EC 2.7.2.1), encoded by SPAR31_RS15410. MetaNetX MNXR4375.

Genes: SPAR31_RS05465, SPAR31_RS06595, SPAR31_RS15410, SPAR31_RS09540